# Pyrimidine metabolism - Bartonella sp. JB15
KEGG pathway bart00240
Organism: Bartonella sp. JB15 (Prokaryotes > Bacteria > Alphaproteobacteria > Bartonella)
Derived from the reference map by orthology, which does not show that the pathway is active here.
Class: Metabolism > Nucleotide metabolism

Pyrimidine deoxyribonucleotide biosynthesis, UDP => dTTP (module M00938, complete in this genome)
Step 1: UDP => dUDP. dUDP + Thioredoxin disulfide + H2O <=> Thioredoxin + UDP (R02018, EC 1.17.4.1). Catalysed by ribonucleoside-diphosphate reductase alpha chain: BJB15x_009370; ribonucleoside-diphosphate reductase beta chain: BJB15x_009360.
Step 2: dUDP <=> dUTP. ATP + dUDP <=> ADP + dUTP (R02331, EC 2.7.4.6). Catalysed by nucleoside-diphosphate kinase: BJB15x_004160.
Step 3: dUTP => dUMP. dUTP + H2O <=> dUMP + Diphosphate (R02100, EC 3.6.1.23). Catalysed by dUTP diphosphatase: BJB15x_010650.
Step 4: dUMP => dTMP. dUMP + 5,10-Methylenetetrahydrofolate <=> Dihydrofolate + dTMP (R02101, EC 2.1.1.45). Catalysed by thymidylate synthase: BJB15x_008370.
Step 5: dTMP => dTDP. ATP + dTMP <=> ADP + dTDP (R02094, EC 2.7.4.9). Catalysed by dTMP kinase: BJB15x_006100.
Step 6: dTDP <=> dTTP. ATP + dTDP <=> ADP + dTTP (R02093, EC 2.7.4.6). Catalysed by nucleoside-diphosphate kinase: BJB15x_004160.

Pyrimidine ribonucleotide biosynthesis, UMP => UDP/UTP,CDP/CTP (module M00052, complete in this genome)
Step 1: UMP <=> UDP. ATP + UMP <=> ADP + UDP (R00158, EC 2.7.4.22). Catalysed by uridylate kinase: BJB15x_007350.
Step 2: UDP <=> UTP. ATP + UDP <=> ADP + UTP (R00156, EC 2.7.4.6). Catalysed by nucleoside-diphosphate kinase: BJB15x_004160.
Step 3: UTP => CTP. ATP + UTP + Ammonia <=> ADP + Orthophosphate + CTP (R00571, EC 6.3.4.2). Catalysed by CTP synthase: BJB15x_004320. Alternatively: ATP + UTP + L-Glutamine + H2O <=> ADP + Orthophosphate + CTP + L-Glutamate (R00573, EC 6.3.4.2). Catalysed by CTP synthase: BJB15x_004320.
Step 4: CTP <=> CDP. ATP + CDP <=> ADP + CTP (R00570, EC 2.7.4.6). Catalysed by nucleoside-diphosphate kinase: BJB15x_004160.

Deoxyribonucleotide biosynthesis, ADP/GDP/CDP/UDP => dATP/dGTP/dCTP/dUTP (module M00053, complete in this genome)
Step 1: ADP => dADP. dADP + Thioredoxin disulfide + H2O <=> Thioredoxin + ADP (R02017, EC 1.17.4.1). Catalysed by ribonucleoside-diphosphate reductase alpha chain: BJB15x_009370; ribonucleoside-diphosphate reductase beta chain: BJB15x_009360.
Step 2: dADP => dATP. ATP + dADP <=> ADP + dATP (R01137, EC 2.7.4.6). Catalysed by nucleoside-diphosphate kinase: BJB15x_004160.
Step 3: New starting compound: GDP => dGDP. dGDP + Thioredoxin disulfide + H2O <=> GDP + Thioredoxin (R02019, EC 1.17.4.1). Catalysed by ribonucleoside-diphosphate reductase alpha chain: BJB15x_009370; ribonucleoside-diphosphate reductase beta chain: BJB15x_009360.
Step 4: dGDP => dGTP. ATP + dGDP <=> ADP + dGTP (R01857, EC 2.7.4.6). Catalysed by nucleoside-diphosphate kinase: BJB15x_004160.
Step 5: New starting compound: CDP => dCDP. dCDP + Thioredoxin disulfide + H2O <=> Thioredoxin + CDP (R02024, EC 1.17.4.1). Catalysed by ribonucleoside-diphosphate reductase alpha chain: BJB15x_009370; ribonucleoside-diphosphate reductase beta chain: BJB15x_009360.
Step 6: dCDP <=> dCTP. ATP + dCDP <=> ADP + dCTP (R02326, EC 2.7.4.6). Catalysed by nucleoside-diphosphate kinase: BJB15x_004160.
Step 7: New starting compound: UDP => dUDP. Reaction R02018 (BJB15x_009370, BJB15x_009360), as in step 1 of module M00938.
Step 8: dUDP <=> dUTP. Reaction R02331 (BJB15x_004160), as in step 2 of module M00938.

De novo pyrimidine biosynthesis, glutamine (+ PRPP) => UMP (module M00051, partly present)
Step 1: L-Glutamine => Carbamoyl phosphate. 2 ATP + L-Glutamine + HCO3- + H2O <=> 2 ADP + Orthophosphate + L-Glutamate + Carbamoyl phosphate (R00575, EC 6.3.5.5). Catalysed by carbamoyl-phosphate synthase large subunit: BJB15x_002070; carbamoyl-phosphate synthase small subunit: BJB15x_002080.
Step 2: Carbamoyl phosphate => N-Carbamoyl-L-aspartate. Carbamoyl phosphate + L-Aspartate <=> Orthophosphate + N-Carbamoyl-L-aspartate (R01397, EC 2.1.3.2). Catalysed by aspartate carbamoyltransferase catalytic subunit: BJB15x_006420.
Step 3: N-Carbamoyl-L-aspartate <=> (S)-Dihydroorotate. (S)-Dihydroorotate + H2O <=> N-Carbamoyl-L-aspartate (R01993, EC 3.5.2.3). Catalysed by dihydroorotase: BJB15x_003780, BJB15x_006430.
Step 4: (S)-Dihydroorotate <=> Orotate. (S)-Dihydroorotate + Quinone <=> Orotate + Hydroquinone (R01868, EC 1.3.5.2). Catalysed by dihydroorotate dehydrogenase: BJB15x_001030, BJB15x_001040.
Step 5: Orotate + 5-Phospho-alpha-D-ribose 1-diphosphate <=> Orotidine 5'-phosphate. Orotidine 5'-phosphate + Diphosphate <=> Orotate + 5-Phospho-alpha-D-ribose 1-diphosphate (R01870, EC 2.4.2.10). Catalysed by orotate phosphoribosyltransferase: BJB15x_003670.
Step 6: Orotidine 5'-phosphate => UMP. Orotidine 5'-phosphate <=> UMP + CO2 (R00965, EC 4.1.1.23). Catalysed by orotidine-5'-phosphate decarboxylase: BJB15x_001350.

Further reactions
  dUMP => dUDP. ATP + dUMP <=> ADP + dUDP (R02098, EC 2.7.4.9). Catalysed by dTMP kinase: BJB15x_006100.
  dUMP => Deoxyuridine. dUMP + H2O <=> Deoxyuridine + Orthophosphate (R02102, EC 3.1.3.89). Catalysed by 5'-nucleotidase: BJB15x_003760.
  dTMP => Thymidine. dTMP + H2O <=> Thymidine + Orthophosphate (R01569, EC 3.1.3.89). Catalysed by 5'-nucleotidase: BJB15x_003760.
  dTTP => dTMP. dTTP + H2O <=> dTMP + Diphosphate (R11323, EC 3.6.1.-). Catalysed by nucleoside triphosphate pyrophosphatase: BJB15x_010430, BJB15x_012270, BJB15x_012280.
  UTP => UMP. UTP + H2O <=> UMP + Diphosphate (R00662, EC 3.6.1.-). Catalysed by nucleoside triphosphate pyrophosphatase: BJB15x_010430, BJB15x_012270, BJB15x_012280.
  CTP => CMP. CTP + H2O <=> CMP + Diphosphate (R00515, EC 3.6.1.-). Catalysed by nucleoside triphosphate pyrophosphatase: BJB15x_010430, BJB15x_012270, BJB15x_012280.
  CMP <=> CDP. ATP + CMP <=> ADP + CDP (R00512, EC 2.7.4.25). Catalysed by CMP/dCMP kinase: BJB15x_013150.
  dCMP => Deoxycytidine. dCMP + H2O <=> Deoxycytidine + Orthophosphate (R01664, EC 3.1.3.89). Catalysed by 5'-nucleotidase: BJB15x_003760.
  dCMP <=> dCDP. ATP + dCMP <=> ADP + dCDP (R01665, EC 2.7.4.25). Catalysed by CMP/dCMP kinase: BJB15x_013150.
  2'-Deoxy-5-hydroxymethylcytidine-5'-diphosphate => 2'-Deoxy-5-hydroxymethylcytidine-5'-triphosphate. 2'-Deoxy-5-hydroxymethylcytidine-5'-diphosphate + ATP <=> 2'-Deoxy-5-hydroxymethylcytidine-5'-triphosphate + ADP (R00139, EC 2.7.4.6). Catalysed by nucleoside-diphosphate kinase: BJB15x_004160.
  dCTP => dUTP. dCTP + H2O <=> dUTP + Ammonia (R02325, EC 3.5.4.13). Catalysed by dCTP deaminase: BJB15x_000860.
  2',3'-Cyclic UMP => 3'-UMP. 2',3'-Cyclic UMP + H2O <=> 3'-UMP (R03538, EC 3.1.4.16). Catalysed by 2',3'-cyclic-nucleotide 2'-phosphodiesterase: BJB15x_010500.
  2',3'-Cyclic CMP => 3'-CMP. 2',3'-Cyclic CMP + H2O <=> 3'-CMP (R03929, EC 3.1.4.16). Catalysed by 2',3'-cyclic-nucleotide 2'-phosphodiesterase: BJB15x_010500.

Modules complete in this genome
  Pyrimidine ribonucleotide biosynthesis, UMP => UDP/UTP,CDP/CTP (M00052)
  Deoxyribonucleotide biosynthesis, ADP/GDP/CDP/UDP => dATP/dGTP/dCTP/dUTP (M00053)
  Pyrimidine deoxyribonucleotide biosynthesis, UDP => dTTP (M00938)
